Organism: Saccharomyces cerevisiae S288C
Source: YMDB

Reactions of these enzymes among the pathway's metabolites:
1. PE(10:0/23:1(9Z)) + S-Adenosylmethionine => PE-NMe(10:0/23:1(9Z)) + Hydrogen Ion + S-Adenosylhomocysteine; enzyme: Phosphatidylethanolamine N-methyltransferase (PEM1)
2. PE-NMe(10:0/23:1(9Z)) + S-Adenosylmethionine => PE-NMe2(10:0/23:1(9Z)) + S-Adenosylhomocysteine + Hydrogen Ion; enzyme: Methylene-fatty-acyl-phospholipid synthase (OPI3)
3. PE-NMe2(10:0/23:1(9Z)) + S-Adenosylmethionine => S-Adenosylhomocysteine + Hydrogen Ion + PC(10:0/23:1(9Z)); enzyme: Methylene-fatty-acyl-phospholipid synthase (OPI3)
4. PE-NMe(10:0/23:1(9Z)) + S-Adenosyl-L-methionine => PE-NMe2(10:0/23:1(9Z)) + S-Adenosylhomocysteine + hydron; enzyme: Methylene-fatty-acyl-phospholipid synthase (OPI3)

Proteins:
Phosphatidylethanolamine N-methyltransferase (PEM1, YGR157W, P05374); Methylene-fatty-acyl-phospholipid synthase (OPI3, YJR073C, P05375)

Metabolites:
S-Adenosylhomocysteine; S-Adenosylmethionine; S-Adenosyl-L-methionine; hydron; PA(16:0/16:1(9Z)); PC(10:0/23:1(9Z)); PE-NMe2(10:0/23:1(9Z)); PE-NMe(10:0/23:1(9Z)); PE(10:0/23:1(9Z))

Pathway: Phosphatidylcholine biosynthesis PC(10:0/23:1(9Z)) (PW002890)